# Viral life cycle - HIV-1 - Streptococcus pneumoniae CGSP14 (serotype 14)
KEGG pathway spw03250
Organism: Streptococcus pneumoniae CGSP14 (serotype 14) (Prokaryotes > Bacteria > Bacilli > Streptococcus)
Derived from the reference map by orthology, which does not show that the pathway is active here.
Class: Genetic Information Processing > Information processing in viruses

Genes:
ppiA (SPCG_0720): peptidyl-prolyl cis-trans isomerase, cyclophilin-type [K03767; EC 5.2.1.8]
